One subsystem of AGORA2 Cutibacterium acnes HL074PA1, a genome-scale metabolic model of Cutibacterium acnes HL074PA1, version 2.01: 17 reactions and 26 genes.

reaction | equation | compartment | EC | gene rule | PMID
aspartate kinase, irreversible | L-aspartate + ATP => 4-Phospho-L-aspartate + ADP | cytosol | - | 765076.3.1859.peg | -
aspartate-semialdehyde dehydrogenase | L-Aspartate 4-semialdehyde + Nicotinamide adenine dinucleotide phosphate + hydrogenphosphate <=> 4-Phospho-L-aspartate + proton + Nicotinamide adenine dinucleotide phosphate - reduced | cytosol | 1.2.1.11 | 765076.3.778_2.peg | -
choline dehydrogenase | Choline + Nicotinamide adenine dinucleotide => betaine aldehyde + proton + Nicotinamide adenine dinucleotide - reduced | cytosol | 1.1.1.-, 1.1.1.1 | HMPREF9574_RS06760 or WP_002520445.1 or HMPREF9574_RS03280 or WP_002520084.1 or HMPREF9574_RS05050 or HMPREF9574_RS00490 | -
homoserine dehydrogenase (NADH) | L-homoserine + Nicotinamide adenine dinucleotide <=> L-Aspartate 4-semialdehyde + proton + Nicotinamide adenine dinucleotide - reduced | cytosol | 1.1.1.3 | 765076.3.1563.peg | -
homoserine dehydrogenase (NADPH) | L-homoserine + Nicotinamide adenine dinucleotide phosphate <=> L-Aspartate 4-semialdehyde + proton + Nicotinamide adenine dinucleotide phosphate - reduced | cytosol | 1.1.1.3 | 765076.3.1563.peg | -
homoserine kinase | ATP + L-homoserine => ADP + proton + O-phosphonato-L-homoserine(2-) | cytosol | 2.7.1.39 | 765076.3.1561_6.peg | -
Threonine Synthase | Water + O-phosphonato-L-homoserine(2-) => hydrogenphosphate + L-threonine | cytosol | 4.2.3.1 | 765076.3.1562.peg | -
L-threonine dehydrogenase | Nicotinamide adenine dinucleotide + L-threonine => L-2-amino-3-oxobutanoic acid + proton + Nicotinamide adenine dinucleotide - reduced | cytosol | 1.1.1.103 | 765076.3.856.peg | -
glycine C-acetyltransferase | Acetyl-CoA + Glycine <=> L-2-amino-3-oxobutanoic acid + Coenzyme A | cytosol | 2.3.1.29 | 765076.3.857_4.peg | -
O-carbamoyl-L-serine ammonia-lyase (decarboxylating; pyruvate-forming) | Water + proton + O-Carbamoyl-L-serine <=> Carbon dioxide + 2 Ammonium + Pyruvate | cytosol | - | WP_009640196.1 | -
3-Phospho-D-glycerateNAD+ 2-oxidoreductase | 3-Phospho-D-glycerate + Nicotinamide adenine dinucleotide <=> 3-phosphonatooxypyruvate(3-) + proton + Nicotinamide adenine dinucleotide - reduced | cytosol | 1.1.1.95 | 765076.3.1578.peg or 765076.3.1971.peg | -
Phosphoserine Transaminase | 3-phosphonatooxypyruvate(3-) + L-glutamate => 2-Oxoglutarate + O-Phospho-L-serine | cytosol | 2.6.1.52 | 765076.3.946_2.peg | -
Phosphoserine Phosphatase (L-Serine) | Water + O-Phospho-L-serine => hydrogenphosphate + L-serine | cytosol | 3.1.3.3 | 765076.3.1766_4.peg | -
Glycine Hydroxymethyltransferase, Reversible | L-serine + 5,6,7,8-Tetrahydrofolate <=> Glycine + Water + 5,10-Methylenetetrahydrofolate | cytosol | 2.1.2.1 | 765076.3.827.peg | -
glycine-cleavage complex | Glycine + proton + Lipoylprotein => S-Aminomethyldihydrolipoylprotein + Carbon dioxide | cytosol | 1.4.4.2 | HMPREF9574_RS06580 | -
glycine cleavage complex | S-Aminomethyldihydrolipoylprotein + 5,6,7,8-Tetrahydrofolate => Dihydrolipolprotein + 5,10-Methylenetetrahydrofolate + Ammonium | cytosol | 2.1.2.10 | (HMPREF9574_RS06570 and (HMPREF9574_RS06575 or HMPREF9574_RS05000)) or (HMPREF9574_RS09545 or WP_002515979.1) | -
glycine-cleavage complex | Dihydrolipolprotein + Nicotinamide adenine dinucleotide => proton + Lipoylprotein + Nicotinamide adenine dinucleotide - reduced | cytosol | 1.8.1.4 | HMPREF9574_RS09665 or ((HMPREF9574_RS05000 or HMPREF9574_RS06575) and HMPREF9574_RS06580) or (unknown gene and (HMPREF9574_RS05000 or HMPREF9574_RS06575) and unknown gene) | -

Subsystem: Glycine, serine, alanine, and threonine metabolism